AGORA2 Campylobacter showae CSUNSWCD: Ubiquinone and other terpenoid-quinone biosynthesis
Organism: Campylobacter showae CSUNSWCD
15 reactions and 12 genes.

1. Chorismate dehydratase (CHDHR)
   chorismate -> 3-[(1-Carboxyvinyl)oxy]benzoate + Water  (cytosol)
   Genes: 1244083.3.5.peg

2. Aminodeoxyfutalosine synthase (ADXFTSNT)
   3-[(1-Carboxyvinyl)oxy]benzoate + S-Adenosyl-L-methionine + Water -> 6-Amino-6-deoxyfutalosine + Bicarbonate + L-methionine  (cytosol)
   Genes: 1244083.3.487.peg

3. Aminodeoxyfutalosine deaminase (ADXFTDA)
   6-Amino-6-deoxyfutalosine + Water -> Futalosinate + Ammonium  (cytosol)
   Genes: 1244083.3.1371.peg

4. Futalosine hydrolase (FTHD)
   Futalosinate + Water -> Dehypoxanthine futalosinate + Hypoxanthine  (cytosol)
   Genes: 1244083.3.1371.peg

5. Dehypoxanthine futalosine:S-adenosyl-L-methionine oxidoreductase (cyclizing) (DXFTOR)
   S-Adenosyl-L-methionine + Dehypoxanthine futalosinate -> Cyclic dehypoxanthine futalosine + 5-Deoxyadenosine + proton + L-methionine  (cytosol)
   Genes: 1244083.3.756.peg

6. 1,4-dihydroxy-6-naphthoate synthase (predicted reaction) (DH6NPHS)
   Cyclic dehypoxanthine futalosine -> 1,4-dihydroxy-6-naphthoate + D-Glyceraldehyde  (cytosol)
   Genes: 1244083.3.2360.peg

7. 1,4-dihydroxy-6-naphthoate octaprenyltransferase (predicted reaction) (DH6NAOT4)
   1,4-dihydroxy-6-naphthoate + proton + all-trans-Octaprenyl diphosphate -> 2-Demethylmenaquinol 8 + Carbon dioxide + Diphosphate  (cytosol)
   Genes: 1244083.3.1532.peg or 1244083.3.2080.peg

8. S-adenosylmethione:2-demthylmenaquinole methyltransferase (menaquinone 8) (AMMQLT8), EC 2.1.1.163
   2-Demethylmenaquinol 8 + S-Adenosyl-L-methionine -> S-Adenosyl-L-homocysteine + proton + Menaquinol 8  (cytosol)
   Genes: 1244083.3.peg.1456

9. S-adenosylmethione:2-demthylmenaquinone methyltransferase (menaquinone 8) (AMMQT8r)
   2-Demethylmenaquinone 8 + S-Adenosyl-L-methionine <-> S-Adenosyl-L-homocysteine + proton + Menaquinone 8  (cytosol)
   Genes: 1244083.3.1456.peg

10. 2-heptaprenyl-1,4-naphthoquinone methyltransferase (EC 2.1.1.163) (PHYQS), EC 2.1.1.-
   S-Adenosyl-L-methionine + Demethylphylloquinone <-> S-Adenosyl-L-homocysteine + proton + phylloquinone  (cytosol)
   Genes: g.25852.CDS.1895 or g.25852.CDS.1895

11. Aminodeoxyfutalosine nucleosidase (ADXFTNS)
   6-Amino-6-deoxyfutalosine + Water -> Adenine + Dehypoxanthine futalosinate + proton  (cytosol)
   Genes: 1244083.3.1371.peg

12. 1,4-dihydroxy-2-naphthoate octaprenyltransferase (EC 2.5.1.74) (DHNAOPT)
   1,4-Dihydroxy-2-naphthoate + Phytyl diphosphate <-> Carbon dioxide + Demethylphylloquinone + proton + Diphosphate  (cytosol)
   Genes: g.25852.CDS.1200

13. 1,4-dihydroxy-2-naphthoate octaprenyltransferase (DHNAOT)
   1,4-Dihydroxy-2-naphthoate + all-trans-Octaprenyl diphosphate -> 2-Demethylmenaquinone 8 + Carbon dioxide + proton + Diphosphate  (cytosol)
   Genes: 1244083.3.1501.peg

14. 1,4-dihydroxy-2-naphthoate octaprenyltransferase (DHNAOT4), EC 2.5.1.74
   1,4-Dihydroxy-2-naphthoate + proton + all-trans-Octaprenyl diphosphate -> 2-Demethylmenaquinol 8 + Carbon dioxide + Diphosphate  (cytosol)
   Genes: g.25852.CDS.1200

15. 2-Octaprenyl-6-methoxy-benzoquinol methylase (OMBZLM), EC 2.1.1.201
   2-Octaprenyl-6-methoxy-1,4-benzoquinol + S-Adenosyl-L-methionine -> 2-Octaprenyl-3-methyl-6-methoxy- 1,4-benzoquinol + S-Adenosyl-L-homocysteine + proton  (cytosol)
   Genes: 1244083.3.peg.1456

Genes: 1244083.3.1371.peg, 1244083.3.487.peg, 1244083.3.peg.1456, 1244083.3.1456.peg, 1244083.3.5.peg, 1244083.3.1532.peg, 1244083.3.2080.peg, 1244083.3.2360.peg, g.25852.CDS.1200, 1244083.3.1501.peg, 1244083.3.756.peg, g.25852.CDS.1895